Nitrogen metabolism in Neisseria animaloris
Subsystem of 326522.8 (emmamglass/ProbioticsAndWomensHealth), a genome-scale metabolic model of Neisseria animaloris. It holds 8 reactions and 13 genes.
The model file names no subsystems; reactions are grouped by the subsystem or pathway that their identifiers have in BiGG, VMH, KEGG or MetaCyc, so a group may be only a fragment of its pathway.
Identifiers like nei:BG910_03845 are KEGG genes, often of other species, which seem to stand in for this genome's matching genes.

1. ATP:carbamate phosphotransferase, EC 2.7.2.2
   Carbamate + ATP <=> Carbamoylphosphate + ADP  (cytosol)
   Genes: nei:BG910_03845 or nci:NCTC10296_00236 or pre:PCA10_53920 or haxi:HAALTHF_04080n or nzo:SAMEA4504057_0407

2. reduced ferredoxin:dinitrogen oxidoreductase (ATP-hydrolysing), EC 1.18.6.1
   N2 + 16 H2O + 16 ATP + 8 Reducedferredoxin <=> 16 ADP + 16 Phosphate + 2 NH3 + 6 H+ + 8 Oxidizedferredoxin + H2  (cytosol)
   Genes: mmd:GYY_00750

3. Nitrile aminohydrolase, EC 3.5.5.1, 3.5.5.2, 3.5.5.5
   R-CN + 2 H2O <=> NH3 + Carboxylic acid  (cytosol)
   Genes: dar:Daro_3329

4. ethylnitronate:oxygen 2-oxidoreductase (nitrite-forming), EC 1.13.12.16
   Ethylnitronate + O2 + H+ + FMNH2 <=> H2O + FMN + Acetaldehyde + Nitrite  (cytosol)
   Genes: nzl:D0T92_05805 or nzo:SAMEA4504057_2072

5. ammonia:ferricytochrome-c oxidoreductase, EC 1.7.2.2
   6 Cytochrome c3+ + 2 H2O + NH3 <=> Nitrite + 6 Cytochrome c2+ + 7 H+  (cytosol)
   Genes: pala:CO695_09645

6. ammonium-hydroxide:NADP+ oxidoreductase, EC 1.7.1.4
   3 NADH + 4 H+ + Nitrite => NH4OH + H2O + 3 NAD  (cytosol)
   Genes: aprs:BI364_15200

7. Nitrite Reductase (No-Forming), EC 1.7.2.1
   H+ + Nitrite + Cytochrome c2+ <=> NO + H2O + Cytochrome c3+  (cytosol)
   Genes: put:PT7_3282 or nzo:SAMEA4504057_1998

8. Nitric-Oxide:Oxidized Azurin Oxidoreductase, EC 1.7.2.1
   Oxidized azurin + H2O + NO <=> Reduced azurin + H+ + Nitrite  (cytosol)
   Genes: put:PT7_3282 or nzo:SAMEA4504057_1998

Genes: pala:CO695_09645, nei:BG910_03845, nci:NCTC10296_00236, pre:PCA10_53920, haxi:HAALTHF_04080n, nzo:SAMEA4504057_0407, mmd:GYY_00750, dar:Daro_3329, aprs:BI364_15200, put:PT7_3282, nzo:SAMEA4504057_1998, nzl:D0T92_05805, nzo:SAMEA4504057_2072